# Cardiolipin Biosynthesis CL(18:1(9Z)/18:1(9Z)/20:3(11Z,14Z,17Z)/22:6(4Z,7Z,10Z,13Z,16Z,19Z)) (SMP0652854)

Organism: Rattus norvegicus
Category: Metabolite Pathway / Metabolic

## Description
Cardiolipin (CL) is an important component of the inner mitochondrial membrane where it constitutes about 20% of the total lipid composition. It is essential for the optimal function of numerous enzymes that are involved in mitochondrial energy metabolism (Wikipedia). Cardiolipin biosynthesis occurs mainly in the mitochondria, but there also exists an alternative synthesis route for CDP-diacylglycerol that takes place in the endoplasmic reticulum. This second route may supplement this pathway. All membrane-localized enzymes are coloured dark green in the image. First, dihydroxyacetone phosphate (or glycerone phosphate) from glycolysis is used by the cytosolic enzyme glycerol-3-phosphate dehydrogenase [NAD(+)] to synthesize sn-glycerol 3-phosphate. Second, the mitochondrial outer membrane enzyme glycerol-3-phosphate acyltransferase esterifies an acyl-group to the sn-1 position of sn-glycerol 3-phosphate to form 1-acyl-sn-glycerol 3-phosphate (lysophosphatidic acid or LPA). Third, the enzyme 1-acyl-sn-glycerol-3-phosphate acyltransferase converts LPA into phosphatidic acid (PA or 1,2-diacyl-sn-glycerol 3-phosphate) by esterifying an acyl-group to the sn-2 position of the glycerol backbone. PA is then transferred to the inner mitochondrial membrane to continue cardiolipin synthesis. Fourth, magnesium-dependent phosphatidate cytidylyltransferase catalyzes the conversion of PA into CDP-diacylglycerol. Fifth, CDP-diacylglycerol--glycerol-3-phosphate 3-phosphatidyltransferase synthesizes phosphatidylglycerophosphate (PGP). Sixth, phosphatidylglycerophosphatase and protein-tyrosine phosphatase dephosphorylates PGP to form phosphatidylglycerol (PG). Last, cardiolipin synthase catalyzes the synthesis of cardiolipin by transferring a phosphatidyl group from a second CDP-diacylglycerol to PG. It requires a divalent metal cation cofactor.

## References
PMID 15057822, PMID 22673903, PMID 15489334, PMID 15632090